Exchange and demand reactions in Arabidopsis thaliana
Subsystem of Arabidopsis_thaliana_SEED_model (dengxiao01/model_contorl), a genome-scale metabolic model of Arabidopsis thaliana. It holds 18 reactions.

Boundary reactions, mitochondria_0, both ways: S-Adenosyl-4-methylthio-2-oxobutanoate; S-Adenosyl-4-methylthio-2-oxobutanoate.
Boundary reactions, extracellular_0, both ways: K+; Sulfate; H2O; CO2; O2; Urea; H+; Cl-; Nitrite; Nitrate; Phosphate; Sucrose; NH3; CO; hn.
Boundary reactions, cytosol_0, both ways: Biomass.